One subsystem of AGORA2 Enterococcus faecalis T4, a genome-scale metabolic model of Enterococcus faecalis T4, version 2.01: 3 reactions and 1 gene.

reaction | equation | compartment | EC | gene rule | PMID
Myo-Inositol 1-Phosphatase | H2O + 1D-myo-inositol 1-phosphate(2-) → myo-inositol + phosphate | cytosol | 3.1.3.25 | WUA_RS14415 | -
Myo-Inositol 3-Phosphatase | H2O + 1D-myo-inositol 3-phosphate(2-) → myo-inositol + phosphate | cytosol | 3.1.3.25 | WUA_RS14415 | -
Myo-Inositol 4-Phosphatase | H2O + 1D-myo-inositol 4-phosphate(2-) → myo-inositol + phosphate | cytosol | 3.1.3.25 | WUA_RS14415 | -

Subsystem: Inositol phosphate metabolism